A KEGG organism pathway
Organism: Photorhabdus thracensis (Prokaryotes > Bacteria > Enterobacteria > Photorhabdus) (part 4 of 9)
Derived from the reference map by orthology, which does not show that the pathway is active here.

Reaction sequence 32:
1) UDP <=> dUDP. Reaction R02018 (VY86_16420, VY86_01390, VY86_16415), as in step 7 of reaction sequence 20.
2) dUDP <=> dUTP. Reaction R02331 (VY86_00760), as in step 8 of reaction sequence 20.
3) dUTP <=> dUMP. dUTP + H2O <=> dUMP + Diphosphate (R02100, EC 3.6.1.23). Catalysed by dUTP diphosphatase: VY86_07860.
4) dUMP <=> dTMP. dUMP + 5,10-Methylenetetrahydrofolate <=> Dihydrofolate + dTMP (R02101, EC 2.1.1.45). Catalysed by thymidylate synthase: VY86_04785.
5) dTMP <=> dTDP. ATP + dTMP <=> ADP + dTDP (R02094, EC 2.7.4.9). Catalysed by dTMP kinase: VY86_14860, VY86_17170.
6) dTDP <=> dTTP. ATP + dTDP <=> ADP + dTTP (R02093, EC 2.7.4.6). Catalysed by nucleoside-diphosphate kinase: VY86_00760.

Reaction sequence 33:
1) Ammonia <=> L-Glutamine. ATP + L-Glutamate + Ammonia <=> ADP + Orthophosphate + L-Glutamine (R00253, EC 6.3.1.2). Catalysed by glutamine synthetase: glnA (VY86_09105).
2) L-Glutamine <=> Carbamoyl phosphate. Reaction R00575 (carB, VY86_04900), as in step 1 of reaction sequence 25.
3) Carbamoyl phosphate <=> L-Citrulline. Carbamoyl phosphate + L-Ornithine <=> Orthophosphate + L-Citrulline (R01398, EC 2.1.3.3). Catalysed by ornithine carbamoyltransferase: VY86_10570.
4) L-Citrulline <=> N-(L-Arginino)succinate. ATP + L-Citrulline + L-Aspartate <=> AMP + Diphosphate + N-(L-Arginino)succinate (R01954, EC 6.3.4.5). Catalysed by argininosuccinate synthase: VY86_06210, VY86_07075.
5) N-(L-Arginino)succinate <=> L-Arginine. N-(L-Arginino)succinate <=> Fumarate + L-Arginine (R01086, EC 4.3.2.1). Catalysed by argininosuccinate lyase: VY86_07070.
6) L-Arginine <=> CO2 + Ammonia. L-Arginine + 2 H2O <=> L-Ornithine + CO2 + 2 Ammonia (R13308, EC 3.5.3.27). Catalysed by arginine dihydrolase: VY86_06205.

Reaction sequence 34:
1) L-Glutamate <=> N-Acetyl-L-glutamate. Acetyl-CoA + L-Glutamate <=> CoA + N-Acetyl-L-glutamate (R00259, EC 2.3.1.1). Catalysed by amino-acid N-acetyltransferase: VY86_04630.
2) N-Acetyl-L-glutamate <=> N-Acetyl-L-glutamate 5-phosphate. ATP + N-Acetyl-L-glutamate <=> ADP + N-Acetyl-L-glutamate 5-phosphate (R02649, EC 2.7.2.8). Catalysed by acetylglutamate kinase: VY86_07080.
3) N-Acetyl-L-glutamate 5-phosphate <=> N-Acetyl-L-glutamate 5-semialdehyde. N-Acetyl-L-glutamate 5-semialdehyde + Orthophosphate + NADP+ <=> N-Acetyl-L-glutamate 5-phosphate + NADPH + H+ (R03443, EC 1.2.1.38). Catalysed by N-acetyl-gamma-glutamyl-phosphate reductase: VY86_07085.
4) N-Acetyl-L-glutamate 5-semialdehyde <=> N-Acetylornithine. N-Acetylornithine + 2-Oxoglutarate <=> N-Acetyl-L-glutamate 5-semialdehyde + L-Glutamate (R02283, EC 2.6.1.11). Catalysed by acetylornithine/N-succinyldiaminopimelate aminotransferase: argD.
5) N-Acetylornithine <=> L-Ornithine. N-Acetylornithine + H2O <=> Acetate + L-Ornithine (R00669, EC 3.5.1.16). Catalysed by acetylornithine deacetylase: VY86_07090.

Reaction sequence 35:
1) IMP <=> Xanthosine 5'-phosphate. IMP + NAD+ + H2O <=> Xanthosine 5'-phosphate + NADH + H+ (R01130, EC 1.1.1.205). Catalysed by IMP dehydrogenase: VY86_17960.
2) Xanthosine 5'-phosphate <=> GMP. ATP + Xanthosine 5'-phosphate + Ammonia <=> AMP + Diphosphate + GMP (R01230, EC 6.3.5.2). Catalysed by GMP synthase (glutamine-hydrolysing): guaA (VY86_17965). Alternatively: ATP + Xanthosine 5'-phosphate + L-Glutamine + H2O <=> AMP + Diphosphate + GMP + L-Glutamate (R01231, EC 6.3.5.2). Catalysed by GMP synthase (glutamine-hydrolysing): guaA.
3) GMP <=> GDP. ATP + GMP <=> ADP + GDP (R00332, EC 2.7.4.8). Catalysed by guanylate kinase: VY86_09340.
4) GDP <=> GTP. ATP + GDP <=> ADP + GTP (R00330, EC 2.7.4.6). Catalysed by nucleoside-diphosphate kinase: VY86_00760.

Reaction sequence 36:
1) UMP <=> UDP. ATP + UMP <=> ADP + UDP (R00158, EC 2.7.4.22). Catalysed by uridylate kinase: VY86_04420.
2) UDP <=> UTP. ATP + UDP <=> ADP + UTP (R00156, EC 2.7.4.6). Catalysed by nucleoside-diphosphate kinase: VY86_00760.
3) UTP <=> CTP. ATP + UTP + Ammonia <=> ADP + Orthophosphate + CTP (R00571, EC 6.3.4.2). Catalysed by CTP synthase: pyrG (VY86_03875). Alternatively: ATP + UTP + L-Glutamine + H2O <=> ADP + Orthophosphate + CTP + L-Glutamate (R00573, EC 6.3.4.2). Catalysed by CTP synthase: pyrG.
4) CTP <=> CDP. ATP + CDP <=> ADP + CTP (R00570, EC 2.7.4.6). Catalysed by nucleoside-diphosphate kinase: VY86_00760.

Reaction sequence 37:
1) D-Glucuronate <=> D-Fructuronate (R01482, EC 5.3.1.12). Catalysed by glucuronate isomerase: VY86_08840.
2) D-Fructuronate <=> D-Mannonate. D-Mannonate + NAD+ <=> D-Fructuronate + NADH + H+ (R02454, EC 1.1.1.57). Catalysed by fructuronate reductase: VY86_08835.
3) D-Mannonate <=> 2-Dehydro-3-deoxy-D-gluconate. D-Mannonate <=> 2-Dehydro-3-deoxy-D-gluconate + H2O (R05606, EC 4.2.1.8). Catalysed by mannonate dehydratase: VY86_08810.
4) 2-Dehydro-3-deoxy-D-gluconate <=> 2-Dehydro-3-deoxy-6-phospho-D-gluconate. ATP + 2-Dehydro-3-deoxy-D-gluconate <=> ADP + 2-Dehydro-3-deoxy-6-phospho-D-gluconate (R01541, EC 2.7.1.45). Catalysed by 2-dehydro-3-deoxygluconokinase: VY86_08845.
5) 2-Dehydro-3-deoxy-6-phospho-D-gluconate <=> Pyruvate + D-Glyceraldehyde 3-phosphate. 2-Dehydro-3-deoxy-6-phospho-D-gluconate <=> D-Glyceraldehyde 3-phosphate + Pyruvate (R05605, EC 4.1.2.14). Catalysed by 2-dehydro-3-deoxyphosphogluconate aldolase / (4S)-4-hydroxy-2-oxoglutarate aldolase: VY86_08850.

Reaction sequence 38:
1) Sedoheptulose 7-phosphate <=> D-glycero-beta-D-manno-Heptose 7-phosphate (R05645, EC 5.3.1.28). Catalysed by D-sedoheptulose 7-phosphate isomerase: gmhA (VY86_11945).
2) D-glycero-beta-D-manno-Heptose 7-phosphate <=> D-glycero-beta-D-manno-Heptose 1,7-bisphosphate. ATP + D-glycero-beta-D-manno-Heptose 7-phosphate <=> ADP + D-glycero-beta-D-manno-Heptose 1,7-bisphosphate (R05646, EC 2.7.1.167). Catalysed by D-beta-D-heptose 7-phosphate kinase / D-beta-D-heptose 1-phosphate adenosyltransferase: VY86_13565.
3) D-glycero-beta-D-manno-Heptose 1,7-bisphosphate <=> D-glycero-beta-D-manno-Heptose 1-phosphate. D-glycero-beta-D-manno-Heptose 1,7-bisphosphate + H2O <=> D-glycero-beta-D-manno-Heptose 1-phosphate + Orthophosphate (R05647, EC 3.1.3.82). Catalysed by D-glycero-D-manno-heptose 1,7-bisphosphate phosphatase: VY86_04235.
4) D-glycero-beta-D-manno-Heptose 1-phosphate <=> ADP-D-glycero-beta-D-manno-heptose. ATP + D-glycero-beta-D-manno-Heptose 1-phosphate <=> Diphosphate + ADP-D-glycero-beta-D-manno-heptose (R05644, EC 2.7.7.70). Catalysed by D-beta-D-heptose 7-phosphate kinase / D-beta-D-heptose 1-phosphate adenosyltransferase: VY86_13565.
5) ADP-D-glycero-beta-D-manno-heptose <=> ADP-L-glycero-beta-D-manno-heptose (R05176, EC 5.1.3.20). Catalysed by ADP-L-glycero-D-manno-heptose 6-epimerase: rfaD (VY86_07750).

Reaction sequence 39:
1) L-Aspartate <=> Iminoaspartate. L-Aspartate + Oxygen <=> Iminoaspartate + Hydrogen peroxide (R00481, EC 1.4.3.16). Catalysed by L-aspartate oxidase: VY86_02080.
2) Iminoaspartate <=> Quinolinate. Quinolinate + 2 H2O + Orthophosphate <=> Iminoaspartate + Glycerone phosphate (R04292, EC 2.5.1.72). Catalysed by quinolinate synthase: VY86_14335.
3) Quinolinate <=> Nicotinate D-ribonucleotide. Nicotinate D-ribonucleotide + Diphosphate + CO2 <=> Quinolinate + 5-Phospho-alpha-D-ribose 1-diphosphate (R03348, EC 2.4.2.19). Catalysed by nicotinate-nucleotide pyrophosphorylase (carboxylating): VY86_15015.
4) Nicotinate D-ribonucleotide <=> Deamino-NAD+. ATP + Nicotinate D-ribonucleotide <=> Diphosphate + Deamino-NAD+ (R03005, EC 2.7.7.1, 2.7.7.18). Catalysed by nicotinate-nucleotide adenylyltransferase: VY86_01300; HTH-type transcriptional regulator, transcriptional repressor of NAD biosynthesis genes: VY86_05315.
5) Deamino-NAD+ <=> NAD+. ATP + Deamino-NAD+ + L-Glutamine + H2O <=> AMP + Diphosphate + NAD+ + L-Glutamate (R00257, EC 6.3.5.1). Catalysed by NAD+ synthase (glutamine-hydrolysing): VY86_14620.

Reaction sequence 40:
1) L-Valine <=> 3-Methyl-2-oxobutanoic acid. Reaction R01214 (VY86_06705, VY86_16475), as in step 5 of reaction sequence 6.
2) 3-Methyl-2-oxobutanoic acid <=> 2-Dehydropantoate. 5,10-Methylenetetrahydrofolate + 3-Methyl-2-oxobutanoic acid + H2O <=> Tetrahydrofolate + 2-Dehydropantoate (R01226, EC 2.1.2.11). Catalysed by 3-methyl-2-oxobutanoate hydroxymethyltransferase: panB (VY86_03730).
3) 2-Dehydropantoate <=> (R)-Pantoate. (R)-Pantoate + NADP+ <=> 2-Dehydropantoate + NADPH + H+ (R02472, EC 1.1.1.169). Catalysed by 2-dehydropantoate 2-reductase: VY86_02700.
4) New starting compound: L-Aspartate <=> beta-Alanine. L-Aspartate <=> beta-Alanine + CO2 (R00489, EC 4.1.1.11). Catalysed by aspartate 1-decarboxylase: VY86_03720.
5) (R)-Pantoate + beta-Alanine <=> Pantothenate. ATP + (R)-Pantoate + beta-Alanine <=> AMP + Diphosphate + Pantothenate (R02473, EC 6.3.2.1). Catalysed by pantoate--beta-alanine ligase: panC (VY86_03725).

Reaction sequence 41:
1) Pantothenate <=> D-4'-Phosphopantothenate. ATP + Pantothenate <=> ADP + D-4'-Phosphopantothenate (R03018, EC 2.7.1.33). Catalysed by type I pantothenate kinase: VY86_06990.
2) D-4'-Phosphopantothenate <=> (R)-4'-Phosphopantothenoyl-L-cysteine. CTP + D-4'-Phosphopantothenate + L-Cysteine <=> CMP + Diphosphate + (R)-4'-Phosphopantothenoyl-L-cysteine (R04231, EC 6.3.2.5). Catalysed by phosphopantothenoylcysteine decarboxylase / phosphopantothenate---cysteine ligase: VY86_07855.
3) (R)-4'-Phosphopantothenoyl-L-cysteine <=> Pantetheine 4'-phosphate. (R)-4'-Phosphopantothenoyl-L-cysteine <=> Pantetheine 4'-phosphate + CO2 (R03269, EC 4.1.1.36). Catalysed by phosphopantothenoylcysteine decarboxylase / phosphopantothenate---cysteine ligase: VY86_07855.
4) Pantetheine 4'-phosphate <=> Dephospho-CoA. ATP + Pantetheine 4'-phosphate <=> Diphosphate + Dephospho-CoA (R03035, EC 2.7.7.3). Catalysed by pantetheine-phosphate adenylyltransferase: coaD (VY86_07805).
5) Dephospho-CoA <=> CoA. ATP + Dephospho-CoA <=> ADP + CoA (R00130, EC 2.7.1.24). Catalysed by dephospho-CoA kinase: coaE (VY86_14995).

Reaction sequence 42:
1) Pimeloyl-[acyl-carrier protein] <=> 8-Amino-7-oxononanoate. Pimeloyl-[acyl-carrier protein] + L-Alanine <=> 8-Amino-7-oxononanoate + Acyl-carrier protein + CO2 (R10124, EC 2.3.1.47). Catalysed by 8-amino-7-oxononanoate synthase: VY86_14285, VY86_15170.
2) New starting compound: Pimeloyl-CoA <=> 8-Amino-7-oxononanoate. Pimeloyl-CoA + L-Alanine <=> 8-Amino-7-oxononanoate + CoA + CO2 (R03210, EC 2.3.1.47). Catalysed by 8-amino-7-oxononanoate synthase: VY86_14285, VY86_15170.
3) 8-Amino-7-oxononanoate <=> 7,8-Diaminononanoate. S-Adenosyl-L-methionine + 8-Amino-7-oxononanoate <=> S-Adenosyl-4-methylthio-2-oxobutanoate + 7,8-Diaminononanoate (R03231, EC 2.6.1.62). Catalysed by adenosylmethionine---8-amino-7-oxononanoate aminotransferase: VY86_15160.
4) 7,8-Diaminononanoate <=> Dethiobiotin. ATP + 7,8-Diaminononanoate + CO2 <=> ADP + Orthophosphate + Dethiobiotin (R03182, EC 6.3.3.3). Catalysed by dethiobiotin synthetase: bioD (VY86_15180), VY86_19940.
5) Dethiobiotin <=> Biotin. Dethiobiotin + Sulfur donor + 2 S-Adenosyl-L-methionine + 2 e- + 2 H+ <=> Biotin + 2 L-Methionine + 2 5'-Deoxyadenosine (R01078, EC 2.8.1.6). Catalysed by biotin synthase: VY86_15165.

Reaction sequence 43:
1) 3,4-Dihydroxyphenylacetate <=> 2-Hydroxy-5-carboxymethylmuconate semialdehyde. 3,4-Dihydroxyphenylacetate + Oxygen <=> 2-Hydroxy-5-carboxymethylmuconate semialdehyde (R03303, EC 1.13.11.15). Catalysed by 3,4-dihydroxyphenylacetate 2,3-dioxygenase: VY86_12520.
2) 2-Hydroxy-5-carboxymethylmuconate semialdehyde <=> 5-Carboxymethyl-2-hydroxymuconate. 2-Hydroxy-5-carboxymethylmuconate semialdehyde + NAD+ + H2O <=> 5-Carboxymethyl-2-hydroxymuconate + NADH + H+ (R04418, EC 1.2.1.60). Catalysed by 5-carboxymethyl-2-hydroxymuconic-semialdehyde dehydrogenase: VY86_12515.
3) 5-Carboxymethyl-2-hydroxymuconate <=> 5-Carboxy-2-oxohept-3-enedioate (R04379, EC 5.3.3.10). Catalysed by 5-carboxymethyl-2-hydroxymuconate isomerase: VY86_12525.
4) 5-Carboxy-2-oxohept-3-enedioate <=> 2-Hydroxyhepta-2,4-dienedioate. 5-Carboxy-2-oxohept-3-enedioate <=> 2-Hydroxyhepta-2,4-dienedioate + CO2 (R04380, EC 4.1.1.68). Catalysed by 5-oxopent-3-ene-1,2,5-tricarboxylate decarboxylase / 2-hydroxyhepta-2,4-diene-1,7-dioate isomerase: VY86_12505, VY86_12510.
5) 2-Hydroxyhepta-2,4-dienedioate <=> 2-Oxohept-3-enedioate. 2-Oxohept-3-enedioate <=> 2-Hydroxyhepta-2,4-dienedioate (R04134, EC 5.3.3.-). Catalysed by 5-oxopent-3-ene-1,2,5-tricarboxylate decarboxylase / 2-hydroxyhepta-2,4-diene-1,7-dioate isomerase: VY86_12505, VY86_12510.

Reaction sequence 44:
1) L-Arginine <=> N2-Succinyl-L-arginine. Succinyl-CoA + L-Arginine <=> CoA + N2-Succinyl-L-arginine (R00832, EC 2.3.1.109). Catalysed by arginine N-succinyltransferase: VY86_00120.
2) N2-Succinyl-L-arginine <=> N2-Succinyl-L-ornithine. N2-Succinyl-L-arginine + 2 H2O <=> N2-Succinyl-L-ornithine + CO2 + 2 Ammonia (R04189, EC 3.5.3.23). Catalysed by succinylarginine dihydrolase: VY86_00110.
3) N2-Succinyl-L-ornithine <=> N-Succinyl-L-glutamate 5-semialdehyde. N2-Succinyl-L-ornithine + 2-Oxoglutarate <=> N-Succinyl-L-glutamate 5-semialdehyde + L-Glutamate (R04217, EC 2.6.1.81). Catalysed by succinylornithine aminotransferase: VY86_00125.
4) N-Succinyl-L-glutamate 5-semialdehyde <=> N-Succinyl-L-glutamate. N-Succinyl-L-glutamate 5-semialdehyde + NAD+ + H2O <=> N-Succinyl-L-glutamate + NADH + H+ (R05049, EC 1.2.1.71). Catalysed by succinylglutamic semialdehyde dehydrogenase: astD (VY86_00115).
5) N-Succinyl-L-glutamate <=> L-Glutamate. N-Succinyl-L-glutamate + H2O <=> L-Glutamate + Succinate (R00411, EC 3.5.1.96). Catalysed by succinylglutamate desuccinylase: VY86_00105.

Reaction sequence 45:
1) GTP <=> (8S)-3',8-Cyclo-7,8-dihydroguanosine 5'-triphosphate. GTP + S-Adenosyl-L-methionine + Reduced acceptor <=> (8S)-3',8-Cyclo-7,8-dihydroguanosine 5'-triphosphate + 5'-Deoxyadenosine + L-Methionine + Acceptor (R09394, EC 4.1.99.22). Catalysed by GTP 3',8-cyclase: moaA (VY86_15210).
2) (8S)-3',8-Cyclo-7,8-dihydroguanosine 5'-triphosphate <=> Precursor Z. (8S)-3',8-Cyclo-7,8-dihydroguanosine 5'-triphosphate + H2O <=> Precursor Z + Diphosphate (R11372, EC 4.6.1.17). Catalysed by cyclic pyranopterin monophosphate synthase: moaC (VY86_15215).
3) Precursor Z <=> Molybdopterin. Precursor Z + 2 Thiocarboxy-[sulfur-carrier protein] <=> Molybdopterin + 2 Sulfur-carrier protein (R09395, EC 2.8.1.12). Catalysed by molybdopterin synthase catalytic subunit: moaE (VY86_15225).
4) Molybdopterin <=> Adenylated molybdopterin. ATP + Molybdopterin <=> Diphosphate + Adenylated molybdopterin (R09726, EC 2.7.7.75). Catalysed by molybdopterin adenylyltransferase: mogA (VY86_05420).
5) Adenylated molybdopterin <=> Molybdoenzyme molybdenum cofactor. Adenylated molybdopterin + Molybdate <=> Molybdoenzyme molybdenum cofactor + AMP + H2O (R09735, EC 2.10.1.1). Catalysed by molybdopterin molybdotransferase: VY86_15355.

Reaction sequence 46:
1) UDP-N-acetyl-alpha-D-glucosamine <=> UDP-N-acetyl-2-amino-2-deoxy-D-glucuronate. UDP-N-acetyl-alpha-D-glucosamine + 2 NAD+ + H2O <=> UDP-N-acetyl-2-amino-2-deoxy-D-glucuronate + 2 NADH + 2 H+ (R00421, EC 1.1.1.136). Catalysed by UDP-N-acetyl-D-glucosamine dehydrogenase: VY86_07515.
2) UDP-N-acetyl-2-amino-2-deoxy-D-glucuronate <=> UDP-2-acetamido-2-deoxy-alpha-D-ribo-hex-3-uluronate. UDP-N-acetyl-2-amino-2-deoxy-D-glucuronate + NAD+ <=> UDP-2-acetamido-2-deoxy-alpha-D-ribo-hex-3-uluronate + NADH + H+ (R10140, EC 1.1.1.335). Catalysed by UDP-N-acetyl-2-amino-2-deoxyglucuronate dehydrogenase: VY86_07520.
3) UDP-2-acetamido-2-deoxy-alpha-D-ribo-hex-3-uluronate <=> UDP-2-acetamido-3-amino-2,3-dideoxy-alpha-D-glucuronate. UDP-2-acetamido-2-deoxy-alpha-D-ribo-hex-3-uluronate + L-Glutamate <=> UDP-2-acetamido-3-amino-2,3-dideoxy-alpha-D-glucuronate + 2-Oxoglutarate (R10141, EC 2.6.1.98). Catalysed by UDP-2-acetamido-2-deoxy-ribo-hexuluronate aminotransferase: VY86_07530.
4) UDP-2-acetamido-3-amino-2,3-dideoxy-alpha-D-glucuronate <=> UDP-2,3-diacetamido-2,3-dideoxy-alpha-D-glucuronate. Acetyl-CoA + UDP-2-acetamido-3-amino-2,3-dideoxy-alpha-D-glucuronate <=> CoA + UDP-2,3-diacetamido-2,3-dideoxy-alpha-D-glucuronate (R10100, EC 2.3.1.201). Catalysed by UDP-2-acetamido-3-amino-2,3-dideoxy-glucuronate N-acetyltransferase: VY86_07525.
5) UDP-2,3-diacetamido-2,3-dideoxy-alpha-D-glucuronate <=> UDP-2,3-diacetamido-2,3-dideoxy-alpha-D-mannuronate (R09600, EC 5.1.3.23). Catalysed by UDP-GlcNAc3NAcA epimerase: VY86_07555.

Reaction sequence 47:
1) IMP <=> N6-(1,2-Dicarboxyethyl)-AMP. GTP + IMP + L-Aspartate <=> GDP + Orthophosphate + N6-(1,2-Dicarboxyethyl)-AMP (R01135, EC 6.3.4.4). Catalysed by adenylosuccinate synthase: VY86_04055, VY86_06255.
2) N6-(1,2-Dicarboxyethyl)-AMP <=> AMP. N6-(1,2-Dicarboxyethyl)-AMP <=> Fumarate + AMP (R01083, EC 4.3.2.2). Catalysed by adenylosuccinate lyase: VY86_17290.
3) AMP <=> ADP. ATP + AMP <=> 2 ADP (R00127, EC 2.7.4.3). Catalysed by adenylate kinase: adk (VY86_02930).
4) ADP <=> ATP. ATP + NDP <=> ADP + Nucleoside triphosphate (R00331, EC 2.7.4.6). Catalysed by nucleoside-diphosphate kinase: VY86_00760.

Reaction sequence 48:
1) L-Arginine <=> Agmatine. L-Arginine <=> Agmatine + CO2 (R00566, EC 4.1.1.19). Catalysed by arginine decarboxylase: VY86_14780.
2) Agmatine <=> Putrescine. Agmatine + H2O <=> Putrescine + Urea (R01157, EC 3.5.3.11). Catalysed by agmatinase: VY86_14785, VY86_19630.
3) New starting compound: S-Adenosyl-L-methionine <=> S-Adenosylmethioninamine. S-Adenosyl-L-methionine + H+ <=> S-Adenosylmethioninamine + CO2 (R00178, EC 4.1.1.50). Catalysed by S-adenosylmethionine decarboxylase: VY86_03650.
4) S-Adenosylmethioninamine + Putrescine <=> Spermidine. S-Adenosylmethioninamine + Putrescine <=> 5'-Methylthioadenosine + Spermidine (R01920, EC 2.5.1.16). Catalysed by spermidine synthase: VY86_03655.

Reaction sequence 49:
1) D-Ribulose 5-phosphate <=> D-Arabinose 5-phosphate. D-Arabinose 5-phosphate <=> D-Ribulose 5-phosphate (R01530, EC 5.3.1.13). Catalysed by arabinose-5-phosphate isomerase: VY86_13265.
2) D-Arabinose 5-phosphate <=> 3-Deoxy-D-manno-octulosonate 8-phosphate. 3-Deoxy-D-manno-octulosonate 8-phosphate + Orthophosphate <=> Phosphoenolpyruvate + D-Arabinose 5-phosphate + H2O (R03254, EC 2.5.1.55). Catalysed by 2-dehydro-3-deoxyphosphooctonate aldolase (KDO 8-P synthase): VY86_20620.
3) 3-Deoxy-D-manno-octulosonate 8-phosphate <=> 3-Deoxy-D-manno-octulosonate. 3-Deoxy-D-manno-octulosonate 8-phosphate + H2O <=> 3-Deoxy-D-manno-octulosonate + Orthophosphate (R03350, EC 3.1.3.45). Catalysed by 3-deoxy-D-manno-octulosonate 8-phosphate phosphatase (KDO 8-P phosphatase): VY86_13260.
4) 3-Deoxy-D-manno-octulosonate <=> CMP-3-deoxy-D-manno-octulosonate. CTP + 3-Deoxy-D-manno-octulosonate <=> Diphosphate + CMP-3-deoxy-D-manno-octulosonate (R03351, EC 2.7.7.38). Catalysed by 3-deoxy-manno-octulosonate cytidylyltransferase (CMP-KDO synthetase): VY86_15845.

Reaction sequence 50 (genes listed for only part of it):
1) L-Histidine <=> Urocanate. L-Histidine <=> Urocanate + Ammonia (R01168, EC 4.3.1.3). Catalysed by histidine ammonia-lyase: VY86_00510.
2) Urocanate <=> 4-Imidazolone-5-propanoate. 4-Imidazolone-5-propanoate <=> Urocanate + H2O (R02914, EC 4.2.1.49). Catalysed by urocanate hydratase: VY86_00515.
3) 4-Imidazolone-5-propanoate <=> N-Formimino-L-glutamate. 4-Imidazolone-5-propanoate + H2O <=> N-Formimino-L-glutamate (R02288, EC 3.5.2.7). Catalysed by imidazolonepropionase: VY86_00530.
4) N-Formimino-L-glutamate <=> N-Formyl-L-glutamate. Reaction R02286. No gene is listed for this step.
5) N-Formyl-L-glutamate <=> L-Glutamate. Reaction R00525. No gene is listed for this step.
Alternative to steps 4-5: N-Formimino-L-glutamate <=> L-Glutamate. N-Formimino-L-glutamate + H2O <=> L-Glutamate + Formamide (R02285, EC 3.5.3.8). Catalysed by formiminoglutamase: VY86_00525.

Reaction sequence 51:
1) Sulfate <=> Adenylyl sulfate. ATP + Sulfate <=> Diphosphate + Adenylyl sulfate (R00529, EC 2.7.7.4). Catalysed by sulfate adenylyltransferase subunit 1: cysN (VY86_03580); sulfate adenylyltransferase subunit 2: VY86_03585.
2) Adenylyl sulfate <=> 3'-Phosphoadenylyl sulfate. ATP + Adenylyl sulfate <=> ADP + 3'-Phosphoadenylyl sulfate (R00509, EC 2.7.1.25). Catalysed by adenylylsulfate kinase: VY86_03575.
3) 3'-Phosphoadenylyl sulfate <=> Sulfite. Thioredoxin + 3'-Phosphoadenylyl sulfate <=> Thioredoxin disulfide + Sulfite + Adenosine 3',5'-bisphosphate (R02021, EC 1.8.4.8). Catalysed by phosphoadenosine phosphosulfate reductase: VY86_04175.
4) Sulfite <=> Hydrogen sulfide. Hydrogen sulfide + 3 NADP+ + 3 H2O <=> Sulfite + 3 NADPH + 3 H+ (R00858, EC 1.8.1.2). Catalysed by sulfite reductase (NADPH) flavoprotein alpha-component: cysJ (VY86_04185); sulfite reductase (NADPH) hemoprotein beta-component: VY86_04180.

Reaction sequence 52:
1) Glycine + Lipoylprotein <=> [Protein]-S8-aminomethyldihydrolipoyllysine + CO2 (R03425, EC 1.4.4.2). Catalysed by glycine cleavage system P protein (glycine dehydrogenase): VY86_14490.
2) [Protein]-S8-aminomethyldihydrolipoyllysine + Tetrahydrofolate <=> Dihydrolipoylprotein + 5,10-Methylenetetrahydrofolate + Ammonia (R04125, EC 2.1.2.10). Catalysed by glycine cleavage system T protein (aminomethyltransferase): gcvT (VY86_14500).
3) Dihydrolipoylprotein <=> Lipoylprotein. Dihydrolipoylprotein + NAD+ <=> Lipoylprotein + NADH + H+ (R03815, EC 1.8.1.4). Catalysed by dihydrolipoyl dehydrogenase: VY86_15060.
4) From the substrate of step 2: Glycine + Tetrahydrofolate <=> Ammonia + 5,10-Methylenetetrahydrofolate. Glycine + Tetrahydrofolate + NAD+ <=> 5,10-Methylenetetrahydrofolate + Ammonia + CO2 + NADH + H+ (R01221, EC 1.4.1.27). Catalysed by glycine cleavage system P protein (glycine dehydrogenase): VY86_14490; dihydrolipoyl dehydrogenase: VY86_15060; glycine cleavage system T protein (aminomethyltransferase): gcvT; glycine cleavage system H protein: VY86_14495.

Reaction sequence 53:
1) 3-Methyl-2-oxobutanoic acid + Acetyl-CoA <=> alpha-Isopropylmalate. alpha-Isopropylmalate + CoA <=> Acetyl-CoA + 3-Methyl-2-oxobutanoic acid + H2O (R01213, EC 2.3.3.13). Catalysed by 2-isopropylmalate synthase: VY86_14820.
2) alpha-Isopropylmalate => (2R,3S)-3-Isopropylmalate. alpha-Isopropylmalate <=> 2-Isopropylmaleate + H2O (R03968, EC 4.2.1.33). Catalysed by 3-isopropylmalate/(R)-2-methylmalate dehydratase large subunit: VY86_14810; 3-isopropylmalate/(R)-2-methylmalate dehydratase small subunit: leuD (VY86_14805). Then: (2R,3S)-3-Isopropylmalate <=> 2-Isopropylmaleate + H2O (R04001, EC 4.2.1.33). Catalysed by 3-isopropylmalate/(R)-2-methylmalate dehydratase large subunit: VY86_14810; 3-isopropylmalate/(R)-2-methylmalate dehydratase small subunit: leuD.
3) (2R,3S)-3-Isopropylmalate <=> 4-Methyl-2-oxopentanoate. (2R,3S)-3-Isopropylmalate + NAD+ <=> (2S)-2-Isopropyl-3-oxosuccinate + NADH + H+ (R04426, EC 1.1.1.85). Catalysed by 3-isopropylmalate dehydrogenase: VY86_14815. Then: 4-Methyl-2-oxopentanoate + CO2 <=> (2S)-2-Isopropyl-3-oxosuccinate (R01652). Non-enzymatic.

Reaction sequence 54 (genes listed for only part of it):
1) Acetyl-CoA <=> Malonyl-CoA. ATP + Acetyl-CoA + HCO3- <=> ADP + Orthophosphate + Malonyl-CoA (R00742, EC 6.4.1.2). Catalysed by acetyl-CoA carboxylase, biotin carboxylase subunit: VY86_13145; acetyl-CoA carboxylase carboxyl transferase subunit alpha: VY86_04350, VY86_08305; acetyl-CoA carboxylase carboxyl transferase subunit beta: VY86_00390; acetyl-CoA carboxylase biotin carboxyl carrier protein: VY86_13150; acetyl-CoA/propionyl-CoA/long-chain acyl-CoA carboxylase, biotin carboxylase, biotin carboxyl carrier protein: VY86_10790.
2) Malonyl-CoA <=> Malonyl-[acyl-carrier protein]. Malonyl-CoA + Acyl-carrier protein <=> CoA + Malonyl-[acyl-carrier protein] (R01626, EC 2.3.1.39). Catalysed by [acyl-carrier-protein] S-malonyltransferase: VY86_17140.
3) From the substrate of step 1: Acetyl-CoA <=> Acetyl-[acyl-carrier protein]. Reaction R01624. No gene is listed for this step.
4) Acetyl-[acyl-carrier protein] + Malonyl-[acyl-carrier protein] <=> Acetoacetyl-[acp]. Reaction R04355 (VY86_00460, VY86_06670, VY86_11255, VY86_17155, VY86_21725), as in step 1 of reaction sequence 1.
Alternative to steps 3-4: Acetyl-CoA + Malonyl-[acyl-carrier protein] <=> Acetoacetyl-[acp]. Acetyl-CoA + Malonyl-[acyl-carrier protein] <=> Acetoacetyl-[acp] + CoA + CO2 (R10707, EC 2.3.1.180). Catalysed by 3-oxoacyl-[acyl-carrier-protein] synthase III: VY86_17135, VY86_20185.

Reaction sequence 55:
1) Octanoyl-[acp] <=> [Lipoyl-carrier protein E2]-N6-octanoyl-L-lysine. Octanoyl-[acp] + Lipoyl-carrier protein E2 <=> [Lipoyl-carrier protein E2]-N6-octanoyl-L-lysine + Acyl-carrier protein (R12427, EC 2.3.1.181). Catalysed by lipoyl(octanoyl) transferase: VY86_01340.
2) [Lipoyl-carrier protein E2]-N6-octanoyl-L-lysine <=> Enzyme N6-(dihydrolipoyl)lysine. [Lipoyl-carrier protein E2]-N6-octanoyl-L-lysine + [Fe-S] cluster scaffold protein carrying a [4Fe-4S]2+ cluster + 2 S-Adenosyl-L-methionine + 2 Reduced [2Fe-2S] ferredoxin + 8 H+ <=> Enzyme N6-(dihydrolipoyl)lysine + [Fe-S] cluster scaffold protein + 2 Hydrogen sulfide + 4 Fe2+ + 2 L-Methionine + 2 5'-Deoxyadenosine + 2 Oxidized [2Fe-2S] ferredoxin (R12423, EC 2.8.1.8). Catalysed by lipoyl synthase: VY86_01345.
3) From the substrate of step 1: Octanoyl-[acp] <=> [Glycine cleavage system H]-N6-octanoyl-L-lysine. Octanoyl-[acp] + Glycine cleavage system H <=> [Glycine cleavage system H]-N6-octanoyl-L-lysine + Acyl-carrier protein (R12428, EC 2.3.1.181). Catalysed by lipoyl(octanoyl) transferase: VY86_01340.
4) [Glycine cleavage system H]-N6-octanoyl-L-lysine <=> Dihydrolipoylprotein. [Glycine cleavage system H]-N6-octanoyl-L-lysine + [Fe-S] cluster scaffold protein carrying a [4Fe-4S]2+ cluster + 2 S-Adenosyl-L-methionine + 2 Reduced [2Fe-2S] ferredoxin + 8 H+ <=> Dihydrolipoylprotein + [Fe-S] cluster scaffold protein + 2 Hydrogen sulfide + 4 Fe2+ + 2 L-Methionine + 2 5'-Deoxyadenosine + 2 Oxidized [2Fe-2S] ferredoxin (R12424, EC 2.8.1.8). Catalysed by lipoyl synthase: VY86_01345.

Reaction sequence 56:
1) UDP-N-acetyl-alpha-D-glucosamine <=> UDP-2-acetamido-2,6-dideoxy-beta-L-arabino-hexos-4-ulose. UDP-N-acetyl-alpha-D-glucosamine <=> UDP-2-acetamido-2,6-dideoxy-beta-L-arabino-hexos-4-ulose + H2O (R09697, EC 4.2.1.115). Catalysed by UDP-N-acetylglucosamine 4,6-dehydratase: VY86_07660.
2) UDP-2-acetamido-2,6-dideoxy-beta-L-arabino-hexos-4-ulose <=> UDP-2-acetamido-2,6-dideoxy-beta-L-lyxo-4-hexulose (R12553, EC 1.1.1.367). Catalysed by UDP-2-acetamido-2,6-beta-L-arabino-hexul-4-ose reductase: VY86_07665.
3) UDP-2-acetamido-2,6-dideoxy-beta-L-lyxo-4-hexulose <=> UDP-2-acetamido-2,6-dideoxy-beta-L-talose. UDP-2-acetamido-2,6-dideoxy-beta-L-lyxo-4-hexulose + NADPH + H+ <=> UDP-2-acetamido-2,6-dideoxy-beta-L-talose + NADP+ (R12552, EC 1.1.1.367). Catalysed by UDP-2-acetamido-2,6-beta-L-arabino-hexul-4-ose reductase: VY86_07665.
4) UDP-2-acetamido-2,6-dideoxy-beta-L-talose <=> UDP-N-acetyl-beta-L-fucosamine (R10676, EC 5.1.3.28). Catalysed by UDP-N-acetyl-L-fucosamine synthase: VY86_07670.

Reaction sequence 57:
1) Hydroxyproline <=> cis-4-Hydroxy-D-proline (R03296, EC 5.1.1.8). Catalysed by 4-hydroxyproline epimerase: VY86_20750.
2) cis-4-Hydroxy-D-proline <=> 1-Pyrroline-4-hydroxy-2-carboxylate. cis-4-Hydroxy-D-proline + Acceptor <=> 1-Pyrroline-4-hydroxy-2-carboxylate + Reduced acceptor (R11428, EC 1.5.99.-). Catalysed by D-hydroxyproline dehydrogenase subunit beta: VY86_20755; D-hydroxyproline dehydrogenase subunit alpha: VY86_20765; D-hydroxyproline dehydrogenase subunit gamma: VY86_20760.
3) 1-Pyrroline-4-hydroxy-2-carboxylate <=> 2,5-Dioxopentanoate. 1-Pyrroline-4-hydroxy-2-carboxylate + H2O <=> 2,5-Dioxopentanoate + Ammonia (R02280, EC 3.5.4.22). Catalysed by 1-pyrroline-4-hydroxy-2-carboxylate deaminase: VY86_20740.
4) 2,5-Dioxopentanoate <=> 2-Oxoglutarate. 2,5-Dioxopentanoate + NADP+ + H2O <=> 2-Oxoglutarate + NADPH + H+ (R00264, EC 1.2.1.26, 1.2.1.3). Catalysed by aldehyde dehydrogenase (NAD+): VY86_14745; 2,5-dioxopentanoate dehydrogenase: VY86_20735.

The pathway described above: Metabolic pathways - Photorhabdus thracensis
KEGG pathway ptt01100
